M_xanthus_model_V5 (BondonMickael/M_xanthus-E_coli-Predation): Pyrimidine metabolism
Organism: an organism or community that the file does not name
64 reactions and 43 genes.
The model file names no subsystems; reactions are grouped by the subsystem or pathway that their identifiers have in BiGG, VMH, KEGG or MetaCyc, so a group may be only a fragment of its pathway.

reaction | equation | compartment | EC | gene rule | PMID
ATP:CMP phosphotransferase | ATP + CMP <=> ADP + CDP | cytosol | 2.7.4.14, 2.7.4.25 | MXAN_4037 | -
2'-Deoxycytidine diphosphate:oxidized-thioredoxin 2'-oxidoreductase | CDP + trdrd => dCDP + H2O + trdox | cytosol | 1.17.4.1 | MXAN_5058 and MXAN_5057 | -
ATP:dCDP phosphotransferase [c] | ATP + dCDP <=> ADP + dCTP | cytosol | 2.7.4.6 | MXAN_3543 | -
dCTP:cytidine 5'-phosphotransferase | Cytidine + dCTP <=> CMP + dCDP + H+ | cytosol | 2.7.1.48 | MXAN_4159 | -
ATP:dCMP phosphotransferase [c] | ATP + dCMP <=> ADP + dCDP | cytosol | 2.7.4.14, 2.7.4.25 | MXAN_4037 | -
dCTP:uridine 5'-phosphotransferase | dCTP + Uridine <=> dCDP + H+ + UMP | cytosol | 2.7.1.48 | MXAN_4159 | -
dATP:uridine 5'-phosphotransferase | dATP + Uridine <=> dADP + H+ + UMP | cytosol | 2.7.1.48 | MXAN_4159 | -
dATP:cytidine 5'-phosphotransferase | Cytidine + dATP <=> CMP + dADP + H+ | cytosol | 2.7.1.48 | MXAN_4159 | -
dTTP:uridine 5'-phosphotransferase | TTP + Uridine <=> dTDP + H+ + UMP | cytosol | 2.7.1.48 | MXAN_4159 | -
dTTP:cytidine 5'-phosphotransferase | Cytidine + TTP <=> CMP + dTDP + H+ | cytosol | 2.7.1.48 | MXAN_4159 | -
ATP:dTDP phosphotransferase [c] | ATP + dTDP <=> ADP + TTP | cytosol | 2.7.4.6 | MXAN_3543 | -
ATP:dTMP phosphotransferase | ATP + dTMP + H+ <=> ADP + dTDP | cytosol | 2.7.4.13, 2.7.4.9, 2.7.4.12 | MXAN_3412 and MXAN_2582 | -
Uridine 5'-monophosphate phosphohydrolase | H2O + UMP => Phosphate + Uridine | cytosol | 3.1.3.5 | (MXAN_4313 and MXAN_5140 and MXAN_2236 and MXAN_6266 and MXAN_5361 and MXAN_4364 and MXAN_5325 and MXAN_2470 and MXAN_2661) or MXAN_4450 or (MXAN_5759 and MXAN_6322) | -
UTP:uridine 5'-phosphotransferase | Uridine + UTP <=> H+ + UDP + UMP | cytosol | 2.7.1.48 | MXAN_4159 | -
Uridine triphosphate pyrophosphohydrolase | H2O + UTP <=> H+ + PPi + UMP | cytosol | 3.6.1.8, 3.6.1.19 | MXAN_4741 | -
P1,P4-bis(5'-uridyl)-tetraphosphate uridylohydrolase [c] | UppppU + H2O <=> 2 H+ + UMP + UTP | cytosol | 3.6.1.17 | MXAN_6566 | -
dGTP:uridine 5'-phosphotransferase | dGTP + Uridine <=> dGDP + H+ + UMP | cytosol | 2.7.1.48 | MXAN_4159 | -
ATP:UMP phosphotransferase [c] | ATP + UMP <=> ADP + UDP | cytosol | 2.7.4.22, 2.7.4.14, 2.7.4.4 | MXAN_5342 | -
dUTP:uridine 5'-phosphotransferase | dUTP + Uridine <=> dUDP + H+ + UMP | cytosol | 2.7.1.48 | MXAN_4159 | -
dUTP:cytidine 5'-phosphotransferase | Cytidine + dUTP <=> CMP + dUDP + H+ | cytosol | 2.7.1.48 | MXAN_4159 | -
ATP:dUDP phosphotransferase [c] | ATP + dUDP <=> ADP + dUTP | cytosol | 2.7.4.6 | MXAN_3543 | -
dUTP nucleotidohydrolase | dUTP + H2O => dUMP + H+ + PPi | cytosol | 3.6.1.23, 3.6.1.19 | MXAN_2076 | -
ATP:dUMP phosphotransferase [c] | ATP + dUMP <=> ADP + dUDP | cytosol | 2.7.4.9, 2.7.4.4 | MXAN_3412 and MXAN_2582 | -
2'-Deoxyuridine 5'-monophosphate phosphohydrolase [c] | dUMP + H2O => Deoxyuridine + Phosphate | cytosol | 3.1.3.5 | (MXAN_4313 and MXAN_5140 and MXAN_2236 and MXAN_6266 and MXAN_5361 and MXAN_4364 and MXAN_5325 and MXAN_2470 and MXAN_2661) or MXAN_4450 or (MXAN_5759 and MXAN_6322) | -
ATP:deoxyuridine 5'-phosphotransferase | ATP + Deoxyuridine => ADP + dUMP + H+ | cytosol | 2.7.1.21 | MXAN_5072 | -
5,10-Methylenetetrahydrofolate:dUMP C-methyltransferase | dUMP + 5-10-Methylenetetrahydrofolate => Dihydrofolate + dTMP | cytosol | 2.1.1.45 | MXAN_5942 | -
Thymidylate 5'-phosphohydrolase | dTMP + H2O => Phosphate + Thymidine | cytosol | 3.1.3.5, 3.1.3.35 | (MXAN_4313 and MXAN_5140 and MXAN_2236 and MXAN_6266 and MXAN_5361 and MXAN_4364 and MXAN_5325 and MXAN_2470 and MXAN_2661) or MXAN_4450 or (MXAN_5759 and MXAN_6322) | -
thymidine:phosphate deoxy-alpha-D-ribosyltransferase [c] | Phosphate + Thymidine <=> deoxyribose-1-phosphate + Thymine | cytosol | 2.4.2.2, 2.4.2.4 | MXAN_5710 | -
deoxyuridine:orthophosphate 2-deoxy-D-ribosyltransferase | Deoxyuridine + Phosphate <=> deoxyribose-1-phosphate + Uracil | cytosol | 2.4.2.23, 2.4.2.3, 2.4.2.1, 2.4.2.4 | MXAN_2306 or MXAN_5710 | -
Cytosine aminohydrolase | Cytosine + H2O + H+ <=> NH3 + Uracil | cytosol | 3.5.4.1 | MXAN_5420 | -
uracil hydro-lyase (adding D-ribose 5-phosphate;pseudouridine-5'-phosphate-forming) [c] | ribose-5-phosphate + Uracil <=> H2O + Pseudouridine 5'-phosphate | cytosol | 4.2.1.70, 3.2.-.- | MXAN_3839 | -
UMP:diphosphate phospho-alpha-D-ribosyltransferase [c] | PRPP + Uracil => H+ + PPi + UMP | cytosol | 2.4.2.9 | MXAN_0124 | -
Uridine:phosphate alpha-D-ribosyltransferase [c] | Phosphate + Uridine <=> Ribose 1-phosphate + Uracil | cytosol | 2.4.2.2, 2.4.2.3 | MXAN_5710 | -
Cytidine:orthophosphate alpha-D-ribosyltransferase | Cytidine + Phosphate <=> Cytosine + Ribose 1-phosphate | cytosol | 2.4.2.2 | MXAN_5710 | -
Uridine ribohydrolase | H2O + Uridine <=> D-Ribose + Uracil | cytosol | 3.2.2.3, 3.2.2.8 | - | -
5-Methylcytosine aminohydrolase | 5-Methylcytosine + H2O + H+ <=> NH3 + Thymine | cytosol | 3.5.4.1 | MXAN_5420 | -
ATP:thymidine 5'-phosphotransferase | ATP + Thymidine => ADP + dTMP + H+ | cytosol | 2.7.1.21 | MXAN_5072 | -
UTP:L-glutamine amido-ligase (ADP-forming) [c] | ATP + L-Glutamine + H2O + UTP => ADP + CTP + L-Glutamate + 2 H+ + Phosphate | cytosol | 6.3.4.2 | MXAN_1096 | -
ATP:CDP phosphotransferase [c] | ATP + CDP <=> ADP + CTP | cytosol | 2.7.4.6 | MXAN_3543 | -
CTP diphosphohydrolase (diphosphate-forming) [c] | CTP + H2O => CMP + H+ + PPi | cytosol | 3.6.1.8, 3.6.1.-, 3.6.1.65 | MXAN_4741 | -
UTP:ammonia ligase(ADP-forming) | ATP + NH3 + UTP => ADP + CTP + 2 H+ + Phosphate | cytosol | 6.3.4.2 | MXAN_1096 | -
UTP:cytidine 5'-phosphotransferase | Cytidine + UTP <=> CMP + H+ + UDP | cytosol | 2.7.1.48 | MXAN_4159 | -
ATP:UDP phosphotransferase [c] | ATP + UDP <=> ADP + UTP | cytosol | 2.7.4.6 | MXAN_3543 | -
GTP:uridine 5'-phosphotransferase | GTP + Uridine => GDP + H+ + UMP | cytosol | 2.7.1.48 | MXAN_4159 | -
ATP:uridine 5'-phosphotransferase | ATP + Uridine => ADP + H+ + UMP | cytosol | 2.7.1.48 | MXAN_4159 | -
ITP:uridine 5'-phosphotransferase | ITP + Uridine => H+ + IDP + UMP | cytosol | 2.7.1.48 | MXAN_4159 | -
ITP:cytidine 5'-phosphotransferase | Cytidine + ITP <=> CMP + H+ + IDP | cytosol | 2.7.1.48 | MXAN_4159 | -
NADPH:oxidized-thioredoxin oxidoreductase [c] | H+ + NADPH + trdox => NADP + trdrd | cytosol | 1.8.1.9, 1.6.4.5 | MXAN_0444 and MXAN_7357 and MXAN_1954 | -
2'-Deoxyuridine 5'-diphosphate:oxidized-thioredoxin 2'-oxidoreductase [c] | trdrd + UDP => dUDP + H2O + trdox | cytosol | 1.17.4.1 | MXAN_5058 and MXAN_5057 | -
ATP:2'-deoxy-5-hydroxymethylcytidine-5'-diphosphate phosphotransferase [c] | 2'-Deoxy-5-hydroxymethylcytidine-5'-diphosphate + ATP => 2'-Deoxy-5-hydroxymethylcytidine-5'-triphosphate + ADP | cytosol | 2.7.4.6 | MXAN_3543 | -
2'-Deoxycytidine 5'-monophosphate phosphohydrolase | dCMP + H2O => Deoxycytidine + Phosphate | cytosol | 3.1.3.-, 3.1.3.5 | (MXAN_4313 and MXAN_5140 and MXAN_2236 and MXAN_6266 and MXAN_5361 and MXAN_4364 and MXAN_5325 and MXAN_2470 and MXAN_2661) or MXAN_4450 or (MXAN_5759 and MXAN_6322) | -
Deoxycytidine aminohydrolase | Deoxycytidine + H2O + H+ => Deoxyuridine + NH3 | cytosol | 3.5.4.14, 3.5.4.5 | MXAN_5706 | -
orotidine-5'-phosphate carboxy-lyase (UMP-forming) [c] | H+ + Orotidylic acid => CO2 + UMP | cytosol | 4.1.1.23 | MXAN_5910 | -
dCMP aminohydrolase | dCMP + H2O + H+ => dUMP + NH3 | cytosol | 3.5.4.12 | MXAN_4044 | -
Orotidine-5'-phosphate:diphosphate phospho-alpha-D-ribosyl-transferase [c] | H+ + Orotidylic acid + PPi <=> Orotate + PRPP | cytosol | 2.4.2.10 | MXAN_4633 | -
(S)-Dihydroorotate amidohydrolase | S-Dihydroorotate + H2O <=> N-Carbamoyl-L-aspartate + H+ | cytosol | 3.5.2.3 | MXAN_3511 | -
Cytidine-5'-monophosphate phosphohydrolase | CMP + H2O => Cytidine + Phosphate | cytosol | 3.1.3.91, 3.1.3.5 | (MXAN_4313 and MXAN_5140 and MXAN_2236 and MXAN_6266 and MXAN_5361 and MXAN_4364 and MXAN_5325 and MXAN_2470 and MXAN_2661) or MXAN_4450 or (MXAN_5759 and MXAN_6322) | -
GTP:cytidine 5'-phosphotransferase | Cytidine + GTP => CMP + GDP + H+ | cytosol | 2.7.1.-, 2.7.1.48 | MXAN_4159 | -
ATP:cytidine 5'-phosphotransferase | ATP + Cytidine => ADP + CMP + H+ | cytosol | 2.7.1.-, 2.7.1.48, 2.7.1.213 | MXAN_4159 | -
dGTP:cytidine 5'-phosphotransferase | Cytidine + dGTP => CMP + dGDP + H+ | cytosol | 2.7.1.48 | MXAN_4159 | -
Cytidine aminohydrolase | Cytidine + H2O + H+ => NH3 + Uridine | cytosol | 3.5.4.5 | MXAN_5706 | -
hydrogen-carbonate:L-glutamine amido-ligase (ADP-forming, carbamate-phosphorylating) [c] | 2 ATP + L-Glutamine + H2O + H2CO3 => 2 ADP + Carbamoylphosphate + L-Glutamate + 2 H+ + Phosphate | cytosol | 6.3.5.5 | MXAN_3512 and MXAN_3388 | -
Carbamoyl-phosphate:L-aspartate carbamoyltransferase | L-Aspartate + Carbamoylphosphate => N-Carbamoyl-L-aspartate + H+ + Phosphate | cytosol | 2.1.3.2 | MXAN_3510 | -
3-hydroxypropionate:NADP+ oxidoreductase [c] | Hydracrylic acid + NADP <=> H+ + 3-Oxopropanoate + NADPH | cytosol | 1.1.1.-, 1.1.1.298 | MXAN_6869 | -

Genes: MXAN_4037, MXAN_3543, MXAN_4159, MXAN_4313, MXAN_5140, MXAN_2236, MXAN_6266, MXAN_5361, MXAN_4364, MXAN_5325, MXAN_2470, MXAN_2661, MXAN_4450, MXAN_5759, MXAN_6322, MXAN_5910, MXAN_5420, MXAN_4044, MXAN_4633, MXAN_3511, MXAN_4741, MXAN_5710, MXAN_5072, MXAN_3839, MXAN_0124, MXAN_1096, MXAN_3510, MXAN_6566, MXAN_3512, MXAN_3388, MXAN_3412, MXAN_2582, MXAN_5706, MXAN_5058, MXAN_5057, MXAN_5342, MXAN_2306, MXAN_2076, MXAN_0444, MXAN_7357, MXAN_1954, MXAN_5942, MXAN_6869